terpenoid backbone biosynthesis in Arabidopsis thaliana
Subsystem of Model Exported from COBRA Toolbox (emilpaulitz/PCM), a genome-scale metabolic model of Arabidopsis thaliana. It holds 58 reactions and 22 genes.

reaction | equation | compartment | EC | gene rule | PMID
CDP-ME_kinase | Adenosine 5-triphosphate + 4-Cytidine_5-diphospho-2-C-methyl-D-erythritol + 0.583347 prot_O81014 => Adenosine 5-diphosphate + H+, proton + 2-Phospho-4-cytidine_5-diphospho-2-C-methyl-D-erythritol | chloroplast | 2.7.1.148 | CDPMEK [At2g26930] | -
1-deoxy-D-xylulose-5-phosphate_isomeroreductase (reversible) | NADPH + H+, proton + 1-Deoxy-D-xylulose_5-phosphate + 3.28056 prot_Q9XFS9 => NADP+ + 2-C-Methyl-D-erythritol_4-phosphate | chloroplast | 1.1.1.267 | DXR [At5g62790] | -
1-deoxy-D-xylulose-5-phosphate_isomeroreductase | NADP+ + 2-C-Methyl-D-erythritol_4-phosphate + 3.28056 prot_Q9XFS9 => NADPH + H+, proton + 1-Deoxy-D-xylulose_5-phosphate | chloroplast | 1.1.1.267 | DXR [At5g62790] | -
1-deoxy-D-xylulose-5-phosphate_synthase | Pyruvate + H+, proton + Glyceraldehyde 3-phosphate + 38.6536 prot_A0A1I9LTC7 => 1-Deoxy-D-xylulose_5-phosphate + CO2, carbon dioxide | chloroplast | 2.2.1.7 | DXPS1 [At3g21500] | -
1-deoxy-D-xylulose-5-phosphate_synthase | Pyruvate + H+, proton + Glyceraldehyde 3-phosphate + 40.2689 prot_Q38854 => 1-Deoxy-D-xylulose_5-phosphate + CO2, carbon dioxide | chloroplast | 2.2.1.7 | CLA1 [At4g15560] | -
(E)-4-hydroxy-3-methylbut-2-enyl-diphosphate synthase | H+, proton + 2 Reduced ferredoxin + 2-C-Methyl-D-erythritol 2 4-cyclodiphosphate + 6.17538 prot_F4K0E8 => H2O, water + 2 Oxidized ferredoxin + [PR0101] 1-Hydroxy-2-methyl-2-butenyl_4-diphosphate | chloroplast | 1.17.7.1 | HDS [At5g60600] | -
isopentenyl-diphosphate:ferredoxin oxidoreductase | 2 H+, proton + 2 Reduced ferredoxin + [PR0101] 1-Hydroxy-2-methyl-2-butenyl_4-diphosphate + 3.96254 prot_Q94B35 => H2O, water + [PR0101] Isopentenyl_diphosphate + 2 Oxidized ferredoxin | chloroplast | 1.17.7.4 | HDR [At4g34350] | -
dimethylallyltranstransferase_d0 | [PR0101] Isopentenyl_diphosphate + Dimethylallyl_diphosphate + 9.44192 prot_Q9ZU77 => Diphosphate, Pyrophosphate + Geranyl_diphosphate | chloroplast | 2.5.1.1 | AT2G18620 [At2g18620] | -
geranylgeranyl_pyrophosphate_synthetase_d0 (reversible) | Diphosphate, Pyrophosphate + Geranylgeranyl_diphosphate + 11.6275 prot_Q76FS5 => [PR0101] Isopentenyl_diphosphate + [PR010301] trans_trans-Farnesyl_diphosphate | chloroplast | 2.5.1.29 | SPS2 [At1g17050] | -
dimethylallyltranstransferase_d0 | [PR0101] Isopentenyl_diphosphate + Dimethylallyl_diphosphate + 11.7174 prot_Q5HZ00 => Diphosphate, Pyrophosphate + Geranyl_diphosphate | chloroplast | 2.5.1.1 | GPS1 [At2g34630] | -
geranylgeranyl_pyrophosphate_synthetase_d0 (reversible) | Diphosphate, Pyrophosphate + Geranylgeranyl_diphosphate + 8.88611 prot_Q39108 + 9.44192 prot_Q9ZU77 => [PR0101] Isopentenyl_diphosphate + [PR010301] trans_trans-Farnesyl_diphosphate | chloroplast | 2.5.1.29 | AT2G18620 [At2g18620] and GGR [At4g38460] | -
dimethylallyltranstransferase_d0 | [PR0101] Isopentenyl_diphosphate + Dimethylallyl_diphosphate + 9.80909 prot_Q9LUD9 => Diphosphate, Pyrophosphate + Geranyl_diphosphate | chloroplast | 2.5.1.1 | GGPS3 [At3g14550] | -
geranylgeranyl_pyrophosphate_synthetase_d0 (reversible) | Diphosphate, Pyrophosphate + Geranylgeranyl_diphosphate + 10.1449 prot_P34802 + 8.88611 prot_Q39108 => [PR0101] Isopentenyl_diphosphate + [PR010301] trans_trans-Farnesyl_diphosphate | chloroplast | 2.5.1.29 | GGPS1 [At4g36810] and GGR [At4g38460] | -
dimethylallyltranstransferase_d0 | [PR0101] Isopentenyl_diphosphate + Dimethylallyl_diphosphate + 9.72273 prot_Q9LIA0 => Diphosphate, Pyrophosphate + Geranyl_diphosphate | chloroplast | 2.5.1.1 | AT3G29430 [At3g29430] | -
geranylgeranyl_pyrophosphate_synthetase_d0 (reversible) | Diphosphate, Pyrophosphate + Geranylgeranyl_diphosphate + 11.2293 prot_Q8S948 => [PR0101] Isopentenyl_diphosphate + [PR010301] trans_trans-Farnesyl_diphosphate | chloroplast | 2.5.1.29 | SPS1 [At1g78510] | -
dimethylallyltranstransferase_d0 | [PR0101] Isopentenyl_diphosphate + Dimethylallyl_diphosphate + 9.83232 prot_Q9LHR4 => Diphosphate, Pyrophosphate + Geranyl_diphosphate | chloroplast | 2.5.1.1 | AT3G32040 [At3g32040] | -
geranylgeranyl_pyrophosphate_synthetase_d0 (reversible) | Diphosphate, Pyrophosphate + Geranylgeranyl_diphosphate + 9.44192 prot_Q9ZU77 => [PR0101] Isopentenyl_diphosphate + [PR010301] trans_trans-Farnesyl_diphosphate | chloroplast | 2.5.1.29 | AT2G18620 [At2g18620] | -
dimethylallyltranstransferase_d0 | [PR0101] Isopentenyl_diphosphate + Dimethylallyl_diphosphate + 10.1449 prot_P34802 => Diphosphate, Pyrophosphate + Geranyl_diphosphate | chloroplast | 2.5.1.1 | GGPS1 [At4g36810] | -
geranylgeranyl_pyrophosphate_synthetase_d0 (reversible) | Diphosphate, Pyrophosphate + Geranylgeranyl_diphosphate + 9.82222 prot_Q9LRR0 => [PR0101] Isopentenyl_diphosphate + [PR010301] trans_trans-Farnesyl_diphosphate | chloroplast | 2.5.1.29 | AT3G14510 [At3g14510] | -
(2E,6E)-farnesyl diphosphate synthase | [PR0101] Isopentenyl_diphosphate + Geranyl_diphosphate + 22.0499 prot_Q9LRR0 => Diphosphate, Pyrophosphate + [PR010301] trans_trans-Farnesyl_diphosphate | chloroplast | 2.5.1.10 | AT3G14510 [At3g14510] | -
geranylgeranyl_pyrophosphate_synthetase_d0 (reversible) | Diphosphate, Pyrophosphate + Geranylgeranyl_diphosphate + 9.76591 prot_Q9LUE1 => [PR0101] Isopentenyl_diphosphate + [PR010301] trans_trans-Farnesyl_diphosphate | chloroplast | 2.5.1.29 | AT3G14530 [At3g14530] | -
(2E,6E)-farnesyl diphosphate synthase | [PR0101] Isopentenyl_diphosphate + Geranyl_diphosphate + 21.9235 prot_Q9LUE1 => Diphosphate, Pyrophosphate + [PR010301] trans_trans-Farnesyl_diphosphate | chloroplast | 2.5.1.10 | AT3G14530 [At3g14530] | -
geranylgeranyl_pyrophosphate_synthetase_d0 (reversible) | Diphosphate, Pyrophosphate + Geranylgeranyl_diphosphate + 9.80909 prot_Q9LUD9 => [PR0101] Isopentenyl_diphosphate + [PR010301] trans_trans-Farnesyl_diphosphate | chloroplast | 2.5.1.29 | GGPS3 [At3g14550] | -
(2E,6E)-farnesyl diphosphate synthase | [PR0101] Isopentenyl_diphosphate + Geranyl_diphosphate + 22.0204 prot_Q9LUD9 => Diphosphate, Pyrophosphate + [PR010301] trans_trans-Farnesyl_diphosphate | chloroplast | 2.5.1.10 | GGPS3 [At3g14550] | -
geranylgeranyl_pyrophosphate_synthetase_d0 (reversible) | Diphosphate, Pyrophosphate + Geranylgeranyl_diphosphate + 9.72273 prot_Q9LIA0 => [PR0101] Isopentenyl_diphosphate + [PR010301] trans_trans-Farnesyl_diphosphate | chloroplast | 2.5.1.29 | AT3G29430 [At3g29430] | -
(2E,6E)-farnesyl diphosphate synthase | [PR0101] Isopentenyl_diphosphate + Geranyl_diphosphate + 21.8265 prot_Q9LIA0 => Diphosphate, Pyrophosphate + [PR010301] trans_trans-Farnesyl_diphosphate | chloroplast | 2.5.1.10 | AT3G29430 [At3g29430] | -
geranylgeranyl_pyrophosphate_synthetase_d0 (reversible) | Diphosphate, Pyrophosphate + Geranylgeranyl_diphosphate + 9.83232 prot_Q9LHR4 => [PR0101] Isopentenyl_diphosphate + [PR010301] trans_trans-Farnesyl_diphosphate | chloroplast | 2.5.1.29 | AT3G32040 [At3g32040] | -
(2E,6E)-farnesyl diphosphate synthase | [PR0101] Isopentenyl_diphosphate + Geranyl_diphosphate + 22.0726 prot_Q9LHR4 => Diphosphate, Pyrophosphate + [PR010301] trans_trans-Farnesyl_diphosphate | chloroplast | 2.5.1.10 | AT3G32040 [At3g32040] | -
geranylgeranyl_pyrophosphate_synthetase_d0 (reversible) | Diphosphate, Pyrophosphate + Geranylgeranyl_diphosphate + 10.1449 prot_P34802 => [PR0101] Isopentenyl_diphosphate + [PR010301] trans_trans-Farnesyl_diphosphate | chloroplast | 2.5.1.29 | GGPS1 [At4g36810] | -
(2E,6E)-farnesyl diphosphate synthase | [PR0101] Isopentenyl_diphosphate + Geranyl_diphosphate + 19.9484 prot_Q39108 + 21.1961 prot_Q9ZU77 => Diphosphate, Pyrophosphate + [PR010301] trans_trans-Farnesyl_diphosphate | chloroplast | 2.5.1.10 | AT2G18620 [At2g18620] and GGR [At4g38460] | -
2-C-methyl-D-erythritol_4-phosphate_cytidylyltransferase (reversible) | Diphosphate, Pyrophosphate + 4-Cytidine_5-diphospho-2-C-methyl-D-erythritol + 0.362575 prot_P69834 => H+, proton + 2-C-Methyl-D-erythritol_4-phosphate + Cytidine triphosphate | chloroplast | 2.7.7.60 | ISPD [At2g02500] | -
2-C-methyl-D-erythritol 4-phosphate cytidylyltransferase | H+, proton + 2-C-Methyl-D-erythritol_4-phosphate + Cytidine triphosphate + 0.362575 prot_P69834 => Diphosphate, Pyrophosphate + 4-Cytidine_5-diphospho-2-C-methyl-D-erythritol | chloroplast | 2.7.7.60 | ISPD [At2g02500] | -
geranylgeranyl reductase | 3 NADPH + 3 H+, proton + Geranylgeranyl_diphosphate + 0.163444 prot_Q9CA67 => 3 NADP+ + [PR010401] Phytyl_diphosphate | chloroplast | 1.3.1.83 | AT1G74470 [At1g74470] | -
geranylgeranyl-diphosphate:isopentenyl-diphosphate transtransferase | 3 H+, proton + [PR0101] Isopentenyl_diphosphate + Geranylgeranyl_diphosphate + 0.306794 prot_standard => Diphosphate, Pyrophosphate + all-trans-Pentaprenyl diphosphate | chloroplast | 2.5.1.81 | - | -
dimethylallyl diphosphate:ferredoxin oxidoreductase | 2 H+, proton + 2 Reduced ferredoxin + [PR0101] 1-Hydroxy-2-methyl-2-butenyl_4-diphosphate + 3.96254 prot_Q94B35 => H2O, water + 2 Oxidized ferredoxin + Dimethylallyl_diphosphate | chloroplast | 1.17.7.4 | HDR [At4g34350] | -
isopentenyl-diphosphate Delta3-Delta2-isomerase (reversible) | Dimethylallyl_diphosphate + 0.000302926 prot_Q42553 => [PR0101] Isopentenyl_diphosphate | chloroplast | 5.3.3.2 | IPP2 [At3g02780] | -
(2E,6E)-farnesyl diphosphate synthase | [PR0101] Isopentenyl_diphosphate + Geranyl_diphosphate + 22.7744 prot_P34802 + 19.9484 prot_Q39108 => Diphosphate, Pyrophosphate + [PR010301] trans_trans-Farnesyl_diphosphate | chloroplast | 2.5.1.10 | GGPS1 [At4g36810] and GGR [At4g38460] | -
geranylgeranyl pyrophosphate synthetase d0 | [PR0101] Isopentenyl_diphosphate + [PR010301] trans_trans-Farnesyl_diphosphate + 11.6275 prot_Q76FS5 => Diphosphate, Pyrophosphate + Geranylgeranyl_diphosphate | chloroplast | 2.5.1.29 | SPS2 [At1g17050] | -
geranylgeranyl-diphosphate:isopentenyl-diphosphate transferase (adding 2 isopentenyl units) | 3 H+, proton + 2 [PR0101] Isopentenyl_diphosphate + Geranylgeranyl_diphosphate + 0.306794 prot_standard => 2 Diphosphate, Pyrophosphate + all-trans-Hexaprenyl diphosphate | chloroplast | 2.5.1.82 | - | -
geranylgeranyl pyrophosphate synthetase d0 | [PR0101] Isopentenyl_diphosphate + [PR010301] trans_trans-Farnesyl_diphosphate + 8.88611 prot_Q39108 + 9.44192 prot_Q9ZU77 => Diphosphate, Pyrophosphate + Geranylgeranyl_diphosphate | chloroplast | 2.5.1.29 | AT2G18620 [At2g18620] and GGR [At4g38460] | -
geranylgeranyl pyrophosphate synthetase d0 | [PR0101] Isopentenyl_diphosphate + [PR010301] trans_trans-Farnesyl_diphosphate + 10.1449 prot_P34802 + 8.88611 prot_Q39108 => Diphosphate, Pyrophosphate + Geranylgeranyl_diphosphate | chloroplast | 2.5.1.29 | GGPS1 [At4g36810] and GGR [At4g38460] | -
geranylgeranyl pyrophosphate synthetase d0 | [PR0101] Isopentenyl_diphosphate + [PR010301] trans_trans-Farnesyl_diphosphate + 11.2293 prot_Q8S948 => Diphosphate, Pyrophosphate + Geranylgeranyl_diphosphate | chloroplast | 2.5.1.29 | SPS1 [At1g78510] | -
geranylgeranyl pyrophosphate synthetase d0 | [PR0101] Isopentenyl_diphosphate + [PR010301] trans_trans-Farnesyl_diphosphate + 9.44192 prot_Q9ZU77 => Diphosphate, Pyrophosphate + Geranylgeranyl_diphosphate | chloroplast | 2.5.1.29 | AT2G18620 [At2g18620] | -
geranylgeranyl pyrophosphate synthetase d0 | [PR0101] Isopentenyl_diphosphate + [PR010301] trans_trans-Farnesyl_diphosphate + 9.82222 prot_Q9LRR0 => Diphosphate, Pyrophosphate + Geranylgeranyl_diphosphate | chloroplast | 2.5.1.29 | AT3G14510 [At3g14510] | -
geranylgeranyl pyrophosphate synthetase d0 | [PR0101] Isopentenyl_diphosphate + [PR010301] trans_trans-Farnesyl_diphosphate + 9.76591 prot_Q9LUE1 => Diphosphate, Pyrophosphate + Geranylgeranyl_diphosphate | chloroplast | 2.5.1.29 | AT3G14530 [At3g14530] | -
geranylgeranyl pyrophosphate synthetase d0 | [PR0101] Isopentenyl_diphosphate + [PR010301] trans_trans-Farnesyl_diphosphate + 9.80909 prot_Q9LUD9 => Diphosphate, Pyrophosphate + Geranylgeranyl_diphosphate | chloroplast | 2.5.1.29 | GGPS3 [At3g14550] | -
geranylgeranyl pyrophosphate synthetase d0 | [PR0101] Isopentenyl_diphosphate + [PR010301] trans_trans-Farnesyl_diphosphate + 9.72273 prot_Q9LIA0 => Diphosphate, Pyrophosphate + Geranylgeranyl_diphosphate | chloroplast | 2.5.1.29 | AT3G29430 [At3g29430] | -
geranylgeranyl pyrophosphate synthetase d0 | [PR0101] Isopentenyl_diphosphate + [PR010301] trans_trans-Farnesyl_diphosphate + 9.83232 prot_Q9LHR4 => Diphosphate, Pyrophosphate + Geranylgeranyl_diphosphate | chloroplast | 2.5.1.29 | AT3G32040 [At3g32040] | -
geranylgeranyl pyrophosphate synthetase d0 | [PR0101] Isopentenyl_diphosphate + [PR010301] trans_trans-Farnesyl_diphosphate + 10.1449 prot_P34802 => Diphosphate, Pyrophosphate + Geranylgeranyl_diphosphate | chloroplast | 2.5.1.29 | GGPS1 [At4g36810] | -
(2E,6E)-farnesyl-diphosphate:isopentenyl-diphosphate farnesyltranstransferase (adding 3 isopentenyl units) | 3 H+, proton + 3 [PR0101] Isopentenyl_diphosphate + [PR010301] trans_trans-Farnesyl_diphosphate + 0.306794 prot_standard => 3 Diphosphate, Pyrophosphate + all-trans-Hexaprenyl diphosphate | chloroplast | 2.5.1.83 | - | -
(2E,6E)-farnesyl-diphosphate:isopentenyl-diphosphate farnesyltranstransferase (adding 4 isopentenyl units) | 3 H+, proton + 4 [PR0101] Isopentenyl_diphosphate + [PR010301] trans_trans-Farnesyl_diphosphate + 0.306794 prot_standard => 4 Diphosphate, Pyrophosphate + all-trans-Heptaprenyl diphosphate | chloroplast | 2.5.1.30 | - | -
(2E,6E)-farnesyl-diphosphate:isopentenyl-diphosphate farnesyltranstransferase (adding 5 isopentenyl units) | 3 H+, proton + 5 [PR0101] Isopentenyl_diphosphate + [PR010301] trans_trans-Farnesyl_diphosphate + 0.306794 prot_standard => 5 Diphosphate, Pyrophosphate + all-trans-Octaprenyl diphosphate | chloroplast | 2.5.1.90 | - | -
isopentenyl-diphosphate Delta3-Delta2-isomerase | [PR0101] Isopentenyl_diphosphate + 0.000302926 prot_Q42553 => Dimethylallyl_diphosphate | chloroplast | 5.3.3.2 | IPP2 [At3g02780] | -
isopentenyl-diphosphate Delta3-Delta2-isomerase (reversible) | Dimethylallyl_diphosphate + 0.000308566 prot_Q38929 => [PR0101] Isopentenyl_diphosphate | chloroplast | 5.3.3.2 | IPP1 [At5g16440] | -
isopentenyl-diphosphate Delta3-Delta2-isomerase | [PR0101] Isopentenyl_diphosphate + 0.000308566 prot_Q38929 => Dimethylallyl_diphosphate | chloroplast | 5.3.3.2 | IPP1 [At5g16440] | -
dimethylallyl-diphosphate diphosphate-lyase (isoprene-forming) | Dimethylallyl_diphosphate + 0.306794 prot_standard => Diphosphate, Pyrophosphate + Isoprene | chloroplast | 4.2.3.27 | - | -
geranyl-diphosphate:isopentenyl-diphosphate transtransferase (adding 7 isopentenyl units) | 3 H+, proton + 7 [PR0101] Isopentenyl_diphosphate + Geranyl_diphosphate + 0.306794 prot_standard => 7 Diphosphate, Pyrophosphate + all-trans-Nonaprenyl diphosphate | chloroplast | 2.5.1.84 | - | -
2-Phospho-4-(cytidine 5'-diphospho)-2-C-methyl-D-erythritol CMP-lyase (cyclizing) | 2-Phospho-4-cytidine_5-diphospho-2-C-methyl-D-erythritol + 2.75689 prot_Q9CAK8 => 2-C-Methyl-D-erythritol 2 4-cyclodiphosphate + Cytidine 5-monophosphate | chloroplast | 4.6.1.12 | ISPF [At1g63970] | -

Genes: CDPMEK, AT2G18620, GPS1, GGPS3, AT3G29430, AT3G32040, GGPS1, DXR, DXPS1, CLA1, AT3G14510, AT3G14530, GGR, SPS2, SPS1, HDS, ISPD, IPP2, IPP1, AT1G74470, ISPF, HDR